iRH830_famine.smbl (St659/SodalisFBAEvolution): Methylglyoxal Metabolism
Organism: an organism or community that the file does not name
5 reactions.
The model file names no subsystems; reactions are grouped by the subsystem or pathway that their identifiers have in BiGG, VMH, KEGG or MetaCyc, so a group may be only a fragment of its pathway.

- Dihydroxyacetone phosphate -> Methylglyoxal + Phosphate in the cytosol. Methylglyoxal synthase (EC 4.2.3.3), no gene assigned.
- H+ + Methylglyoxal + NADPH -> Acetol cytosol + NADP+ in the cytosol. Aldose reductase (methylglyoxal) (EC 1.1.1, 1.1.1.-), no gene assigned.
- H+ + Methylglyoxal + NADH -> D-Lactaldehyde + NAD+ in the cytosol. D-Lactaldehyde:NAD+ 1-oxidoreductase (EC 1.1.1.78, 1.1.1.79), no gene assigned.
- Reduced glutathione + Methylglyoxal -> (R)-S-Lactoylglutathione in the cytosol. Lactoylglutathione lyase (EC 4.4.1.5), no gene assigned.
- H2O + (R)-S-Lactoylglutathione -> Reduced glutathione + H+ + D-Lactate in the cytosol. Hydroxyacylglutathione hydrolase (EC 3.1.2.6), no gene assigned.